SRR9220113.asm1 (Gibbons-Lab/2021_microbiome_course_data): Glycerophospholipid metabolism (part 2 of 2)
Organism: an organism or community that the file does not name
161 reactions and 29 genes.
The model file names no subsystems; reactions are grouped by the subsystem or pathway that their identifiers have in BiGG, VMH, KEGG or MetaCyc, so a group may be only a fragment of its pathway.

83. Lysophospholipase L2 (2-acylglycerophosphoglycerol, n-C16:1) (LPLIPAL2G161)
   2-Acyl-sn-glycero-3-phosphoglycerol (n-C16:1) + H2O -> Glycerophosphoglycerol + H+ + Hexadecenoate (n-C16:1)  (cytosol)
   Genes: k141_100_57

84. Phosphatidylglycerol phosphate phosphatase (periplasm, n-C14:0) (PGPP120pp), EC 3.1.3.27
   H2O + Phosphatidylglycerophosphate (didodecanoyl, n-C12:0) -> Phosphatidylglycerol (didodecanoyl, n-C12:0) + Phosphate  (periplasm)
   Genes: k141_118_29 or k141_301_24

85. Cardiolipin synthase (periplasmic, n-C12:0) (CLPNS120pp)
   2 Phosphatidylglycerol (didodecanoyl, n-C12:0) <-> Cardiolipin (tetradodecanoyl, n-C12:0) + Glycerol  (periplasm)
   Genes: k141_127_92 or k141_159_4 or k141_287_98

86. Cardiolipin hydrolase (periplasm, n-C12:0) (CLPNH120pp)
   Cardiolipin (tetradodecanoyl, n-C12:0) + H2O -> H+ + 1,2-didodecanoyl-sn-glycerol 3-phosphate + Phosphatidylglycerol (didodecanoyl, n-C12:0)  (periplasm)

87. Phospholipase A1 (phosphatidate, n-C12:0) (periplasm) (PLIPA1A120pp), EC 3.1.1.32
   H2O + 1,2-didodecanoyl-sn-glycerol 3-phosphate -> 2-dodecanoyl-sn-glycerol 3-phosphate + Dodecanoate (n-C12:0)  (periplasm)
   Genes: k141_100_53

88. Phospholipase A2 (phosphatidate, n-C12:0) (periplasm) (PLIPA2A120pp), EC 3.1.1.4
   H2O + 1,2-didodecanoyl-sn-glycerol 3-phosphate -> 1-dodecanoyl-sn-glycerol 3-phosphate + Dodecanoate (n-C12:0) + H+  (periplasm)
   Genes: k141_100_53

89. Lysophospholipase L1 (2-acylglycerophosphotidate, n-C12:0) (periplasm) (LPLIPAL1A120pp), EC 3.1.1.5
   1-dodecanoyl-sn-glycerol 3-phosphate + H2O -> Dodecanoate (n-C12:0) + Glycerol 3-phosphate + H+  (periplasm)
   Genes: k141_284_14

90. Phospholipase A1 (phosphatidylglycerol, n-C12:0) (periplasm) (PLIPA1G120pp)
   H2O + Phosphatidylglycerol (didodecanoyl, n-C12:0) -> 2-Acyl-sn-glycero-3-phosphoglycerol (n-C12:0) + Dodecanoate (n-C12:0) + H+  (periplasm)
   Genes: k141_100_53

91. Phospholipase A2 (phosphatidylglycerol, n-C12:0) (periplasm) (PLIPA2G120pp)
   H2O + Phosphatidylglycerol (didodecanoyl, n-C12:0) -> 1-Acyl-sn-glycero-3-phosphoglycerol (n-C12:0) + Dodecanoate (n-C12:0) + H+  (periplasm)
   Genes: k141_100_53

92. Lysophospholipase L1 (2-acylglycerophosphoglycerol, n-C12:0) (periplasm) (LPLIPAL1G120pp)
   1-Acyl-sn-glycero-3-phosphoglycerol (n-C12:0) + H2O -> Dodecanoate (n-C12:0) + Glycerophosphoglycerol + H+  (periplasm)
   Genes: k141_284_14

93. Glycerophosphodiester phosphodiesterase (Glycerophosphoglycerol) (GPDDA4pp), EC 3.1.4.46
   Glycerophosphoglycerol + H2O -> Glycerol 3-phosphate + Glycerol + H+  (periplasm)
   Genes: k141_144_53

94. Cardiolipin synthase (periplasmic, n-C14:0) (CLPNS140pp)
   2 Phosphatidylglycerol (ditetradecanoyl, n-C14:0) <-> Cardiolipin (tetratetradecanoyl, n-C14:0) + Glycerol  (periplasm)
   Genes: k141_127_92 or k141_159_4 or k141_287_98

95. Cardiolipin hydrolase (periplasm, n-C14:0) (CLPNH140pp)
   Cardiolipin (tetratetradecanoyl, n-C14:0) + H2O -> H+ + 1,2-ditetradecanoyl-sn-glycerol 3-phosphate + Phosphatidylglycerol (ditetradecanoyl, n-C14:0)  (periplasm)

96. Phosphatidate phosphatase (periplasmic, n-C14:0) (PAPA140pp)
   H2O + 1,2-ditetradecanoyl-sn-glycerol 3-phosphate -> 1,2-Diacyl-sn-glycerol (ditetradecanoyl, n-C14:0) + Phosphate  (periplasm)
   Genes: k141_301_24

97. Phospholipase A1 (phosphatidylglycerol, n-C14:0) (periplasm) (PLIPA1G140pp)
   H2O + Phosphatidylglycerol (ditetradecanoyl, n-C14:0) -> 2-Acyl-sn-glycero-3-phosphoglycerol (n-C14:0) + H+ + Tetradecanoate (n-C14:0)  (periplasm)
   Genes: k141_100_53

98. Cardiolipin synthase (periplasmic, n-C14:1) (CLPNS141pp)
   2 Phosphatidylglycerol (ditetradec-7-enoyl, n-C14:1) <-> Cardiolipin (tetratetradec-7-enoyl, n-C14:1) + Glycerol  (periplasm)
   Genes: k141_127_92 or k141_159_4 or k141_287_98

99. Cardiolipin hydrolase (periplasm, n-C14:1) (CLPNH141pp)
   Cardiolipin (tetratetradec-7-enoyl, n-C14:1) + H2O -> H+ + 1,2-ditetradec-7-enoyl-sn-glycerol 3-phosphate + Phosphatidylglycerol (ditetradec-7-enoyl, n-C14:1)  (periplasm)

100. Phospholipase A1 (phosphatidate, n-C14:1) (periplasm) (PLIPA1A141pp), EC 3.1.1.32
   H2O + 1,2-ditetradec-7-enoyl-sn-glycerol 3-phosphate -> 2-tetradec-7-enoyl-sn-glycerol 3-phosphate + Tetradecenoate (n-C14:1)  (periplasm)
   Genes: k141_100_53

101. Phospholipase A2 (phosphatidate, n-C14:1) (periplasm) (PLIPA2A141pp), EC 3.1.1.4
   H2O + 1,2-ditetradec-7-enoyl-sn-glycerol 3-phosphate -> 1-tetradec-7-enoyl-sn-glycerol 3-phosphate + H+ + Tetradecenoate (n-C14:1)  (periplasm)
   Genes: k141_100_53

102. Lysophospholipase L1 (2-acylglycerophosphotidate, n-C14:1) (periplasm) (LPLIPAL1A141pp), EC 3.1.1.5
   1-tetradec-7-enoyl-sn-glycerol 3-phosphate + H2O -> Glycerol 3-phosphate + H+ + Tetradecenoate (n-C14:1)  (periplasm)
   Genes: k141_284_14

103. Phospholipase A1 (phosphatidylglycerol, n-C14:1) (periplasm) (PLIPA1G141pp)
   H2O + Phosphatidylglycerol (ditetradec-7-enoyl, n-C14:1) -> 2-Acyl-sn-glycero-3-phosphoglycerol (n-C14:1) + H+ + Tetradecenoate (n-C14:1)  (periplasm)
   Genes: k141_100_53

104. Phospholipase A2 (phosphatidylglycerol, n-C14:1) (periplasm) (PLIPA2G141pp)
   H2O + Phosphatidylglycerol (ditetradec-7-enoyl, n-C14:1) -> 1-Acyl-sn-glycero-3-phosphoglycerol (n-C14:1) + H+ + Tetradecenoate (n-C14:1)  (periplasm)
   Genes: k141_100_53

105. Lysophospholipase L1 (2-acylglycerophosphoglycerol, n-C14:1) (periplasm) (LPLIPAL1G141pp)
   1-Acyl-sn-glycero-3-phosphoglycerol (n-C14:1) + H2O -> Glycerophosphoglycerol + H+ + Tetradecenoate (n-C14:1)  (periplasm)
   Genes: k141_284_14

106. Cardiolipin synthase (periplasmic, n-C16:0) (CLPNS160pp)
   2 Phosphatidylglycerol (dihexadecanoyl, n-C16:0) <-> Cardiolipin (tetrahexadecanoyl, n-C16:0) + Glycerol  (periplasm)
   Genes: k141_127_92 or k141_159_4 or k141_287_98

107. Cardiolipin hydrolase (periplasm, n-C16:0) (CLPNH160pp)
   Cardiolipin (tetrahexadecanoyl, n-C16:0) + H2O -> H+ + 1,2-dihexadecanoyl-sn-glycerol 3-phosphate + Phosphatidylglycerol (dihexadecanoyl, n-C16:0)  (periplasm)

108. Phosphatidate phosphatase (periplasmic, n-C16:0) (PAPA160pp), EC 3.1.3.4
   H2O + 1,2-dihexadecanoyl-sn-glycerol 3-phosphate -> 1,2-Diacyl-sn-glycerol (dihexadecanoyl, n-C16:0) + Phosphate  (periplasm)
   Genes: k141_301_24

109. Phospholipase A1 (phosphatidylglycerol, n-C16:0) (periplasm) (PLIPA1G160pp)
   H2O + Phosphatidylglycerol (dihexadecanoyl, n-C16:0) -> 2-Acyl-sn-glycero-3-phosphoglycerol (n-C16:0) + H+ + Hexadecanoate (n-C16:0)  (periplasm)
   Genes: k141_100_53

110. Cardiolipin synthase (periplasmic, n-C16:1) (CLPNS161pp)
   2 Phosphatidylglycerol (dihexadec-9-enoyl, n-C16:1) <-> Cardiolipin (tetrahexadec-9-enoyl, n-C16:1) + Glycerol  (periplasm)
   Genes: k141_127_92 or k141_159_4 or k141_287_98

111. Cardiolipin hydrolase (periplasm, n-C16:1) (CLPNH161pp)
   Cardiolipin (tetrahexadec-9-enoyl, n-C16:1) + H2O -> H+ + 1,2-dihexadec-9-enoyl-sn-glycerol 3-phosphate + Phosphatidylglycerol (dihexadec-9-enoyl, n-C16:1)  (periplasm)

112. Phospholipase A1 (phosphatidate, n-C16:1) (periplasm) (PLIPA1A161pp)
   H2O + 1,2-dihexadec-9-enoyl-sn-glycerol 3-phosphate -> 2-hexadec-9-enoyl-sn-glycerol 3-phosphate + Hexadecenoate (n-C16:1)  (periplasm)
   Genes: k141_100_53

113. Phospholipase A2 (phosphatidate, n-C16:1) (periplasm) (PLIPA2A161pp)
   H2O + 1,2-dihexadec-9-enoyl-sn-glycerol 3-phosphate -> 1-hexadec-9-enoyl-sn-glycerol 3-phosphate + H+ + Hexadecenoate (n-C16:1)  (periplasm)
   Genes: k141_100_53

114. Lysophospholipase L1 (2-acylglycerophosphotidate, n-C16:1) (periplasm) (LPLIPAL1A161pp)
   1-hexadec-9-enoyl-sn-glycerol 3-phosphate + H2O -> Glycerol 3-phosphate + H+ + Hexadecenoate (n-C16:1)  (periplasm)
   Genes: k141_284_14

115. Phospholipase A1 (phosphatidylglycerol, n-C16:1) (periplasm) (PLIPA1G161pp)
   H2O + Phosphatidylglycerol (dihexadec-9-enoyl, n-C16:1) -> 2-Acyl-sn-glycero-3-phosphoglycerol (n-C16:1) + H+ + Hexadecenoate (n-C16:1)  (periplasm)
   Genes: k141_100_53

116. Phospholipase A2 (phosphatidylglycerol, n-C16:1) (periplasm) (PLIPA2G161pp)
   H2O + Phosphatidylglycerol (dihexadec-9-enoyl, n-C16:1) -> 1-Acyl-sn-glycero-3-phosphoglycerol (n-C16:1) + H+ + Hexadecenoate (n-C16:1)  (periplasm)
   Genes: k141_100_53

117. Lysophospholipase L1 (2-acylglycerophosphoglycerol, n-C16:1) (periplasm) (LPLIPAL1G161pp)
   1-Acyl-sn-glycero-3-phosphoglycerol (n-C16:1) + H2O -> Glycerophosphoglycerol + H+ + Hexadecenoate (n-C16:1)  (periplasm)
   Genes: k141_284_14

118. Cardiolipin synthase (periplasmic, n-C18:0) (CLPNS180pp)
   2 Phosphatidylglycerol (dioctadecanoyl, n-C18:0) <-> Cardiolipin (tetraoctadecanoyl, n-C18:0) + Glycerol  (periplasm)
   Genes: k141_127_92 or k141_159_4 or k141_287_98

119. Cardiolipin hydrolase (periplasm, n-C18:0) (CLPNH180pp)
   Cardiolipin (tetraoctadecanoyl, n-C18:0) + H2O -> H+ + 1,2-dioctadecanoyl-sn-glycerol 3-phosphate + Phosphatidylglycerol (dioctadecanoyl, n-C18:0)  (periplasm)

120. Phosphatidate phosphatase (periplasmic, n-C18:0) (PAPA180pp)
   H2O + 1,2-dioctadecanoyl-sn-glycerol 3-phosphate -> 1,2-Diacyl-sn-glycerol (dioctadecanoyl, n-C18:0) + Phosphate  (periplasm)
   Genes: k141_301_24

121. Phospholipase A1 (phosphatidylglycerol, n-C18:0) (periplasm) (PLIPA1G180pp)
   H2O + Phosphatidylglycerol (dioctadecanoyl, n-C18:0) -> 2-Acyl-sn-glycero-3-phosphoglycerol (n-C18:0) + H+ + Octadecanoate (n-C18:0)  (periplasm)
   Genes: k141_100_53

122. Cardiolipin synthase (periplasmic, n-C18:1) (CLPNS181pp)
   2 Phosphatidylglycerol (dioctadec-11-enoyl, n-C18:1) <-> Cardiolipin (tetraoctadec-11-enoyl, n-C18:1) + Glycerol  (periplasm)
   Genes: k141_127_92 or k141_159_4 or k141_287_98

123. Cardiolipin hydrolase (periplasm, n-C18:1) (CLPNH181pp)
   Cardiolipin (tetraoctadec-11-enoyl, n-C18:1) + H2O -> H+ + 1,2-dioctadec-11-enoyl-sn-glycerol 3-phosphate + Phosphatidylglycerol (dioctadec-11-enoyl, n-C18:1)  (periplasm)

124. Phosphatidate phosphatase (periplasmic, n-C18:1) (PAPA181pp)
   H2O + 1,2-dioctadec-11-enoyl-sn-glycerol 3-phosphate -> 1,2-Diacyl-sn-glycerol (dioctadec-11-enoyl, n-C18:1) + Phosphate  (periplasm)
   Genes: k141_301_24

125. Phospholipase A1 (phosphatidylglycerol, n-C18:1) (periplasm) (PLIPA1G181pp)
   H2O + Phosphatidylglycerol (dioctadec-11-enoyl, n-C18:1) -> 2-Acyl-sn-glycero-3-phosphoglycerol (n-C18:1) + H+ + Octadecenoate (n-C18:1)  (periplasm)
   Genes: k141_100_53

126. Phosphatidylglycerol phosphate phosphatase (periplasm, n-C14:0) (PGPP140pp)
   H2O + Phosphatidylglycerophosphate (ditetradecanoyl, n-C14:0) -> Phosphatidylglycerol (ditetradecanoyl, n-C14:0) + Phosphate  (periplasm)
   Genes: k141_118_29 or k141_301_24

127. Phosphatidylglycerol phosphate phosphatase (periplasm, n-C14:1) (PGPP141pp)
   H2O + Phosphatidylglycerophosphate (ditetradec-7-enoyl, n-C14:1) -> Phosphatidylglycerol (ditetradec-7-enoyl, n-C14:1) + Phosphate  (periplasm)
   Genes: k141_118_29 or k141_301_24

128. Phosphatidylglycerol phosphate phosphatase (periplasm, n-C16:0) (PGPP160pp), EC 3.1.3.27
   H2O + Phosphatidylglycerophosphate (dihexadecanoyl, n-C16:0) -> Phosphatidylglycerol (dihexadecanoyl, n-C16:0) + Phosphate  (periplasm)
   Genes: k141_118_29 or k141_301_24

129. Phosphatidylglycerol phosphate phosphatase (periplasm, n-C16:1) (PGPP161pp), EC 3.1.3.27
   H2O + Phosphatidylglycerophosphate (dihexadec-9-enoyl, n-C16:1) -> Phosphatidylglycerol (dihexadec-9-enoyl, n-C16:1) + Phosphate  (periplasm)
   Genes: k141_118_29 or k141_301_24

130. Phosphatidylglycerol phosphate phosphatase (periplasm, n-C18:0) (PGPP180pp), EC 3.1.3.27
   H2O + Phosphatidylglycerophosphate (dioctadecanoyl, n-C18:0) -> Phosphatidylglycerol (dioctadecanoyl, n-C18:0) + Phosphate  (periplasm)
   Genes: k141_118_29 or k141_301_24

131. Phosphatidylglycerol phosphate phosphatase (periplasm, n-C18:1) (PGPP181pp), EC 3.1.3.27
   H2O + Phosphatidylglycerophosphate (dioctadec-11-enoyl, n-C18:1) -> Phosphatidylglycerol (dioctadec-11-enoyl, n-C18:1) + Phosphate  (periplasm)
   Genes: k141_118_29 or k141_301_24

132. Phospholipase A1 (phosphatidylethanolamine, n-C12:0) (periplasm) (PLIPA1E120pp)
   H2O + Phosphatidylethanolamine (didodecanoyl, n-C12:0) -> 2-Acyl-sn-glycero-3-phosphoethanolamine (n-C12:0) + Dodecanoate (n-C12:0) + H+  (periplasm)
   Genes: k141_100_53

133. Phospholipase A1 (phosphatidylethanolamine, n-C14:0) (periplasm) (PLIPA1E140pp)
   H2O + Phosphatidylethanolamine (ditetradecanoyl, n-C14:0) -> 2-Acyl-sn-glycero-3-phosphoethanolamine (n-C14:0) + H+ + Tetradecanoate (n-C14:0)  (periplasm)
   Genes: k141_100_53

134. Phospholipase A1 (phosphatidylethanolamine, n-C14:1) (periplasm) (PLIPA1E141pp)
   H2O + Phosphatidylethanolamine (ditetradec-7-enoyl, n-C14:1) -> 2-Acyl-sn-glycero-3-phosphoethanolamine (n-C14:1) + H+ + Tetradecenoate (n-C14:1)  (periplasm)
   Genes: k141_100_53

135. Phospholipase A1 (phosphatidylethanolamine, n-C16:0) (periplasm) (PLIPA1E160pp), EC 3.1.1.32
   H2O + Phosphatidylethanolamine (dihexadecanoyl, n-C16:0) -> 2-Acyl-sn-glycero-3-phosphoethanolamine (n-C16:0) + H+ + Hexadecanoate (n-C16:0)  (periplasm)
   Genes: k141_100_53

136. Phospholipase A1 (phosphatidylethanolamine, n-C16:1) (periplasm) (PLIPA1E161pp)
   H2O + Phosphatidylethanolamine (dihexadec-9enoyl, n-C16:1) -> 2-Acyl-sn-glycero-3-phosphoethanolamine (n-C16:1) + H+ + Hexadecenoate (n-C16:1)  (periplasm)
   Genes: k141_100_53

137. Phospholipase A1 (phosphatidylethanolamine, n-C18:0) (periplasm) (PLIPA1E180pp), EC 3.1.1.32
   H2O + Phosphatidylethanolamine (dioctadecanoyl, n-C18:0) -> 2-Acyl-sn-glycero-3-phosphoethanolamine (n-C18:0) + H+ + Octadecanoate (n-C18:0)  (periplasm)
   Genes: k141_100_53

138. Phospholipase A1 (phosphatidylethanolamine, n-C18:1) (periplasm) (PLIPA1E181pp)
   H2O + Phosphatidylethanolamine (dioctadec-11-enoyl, n-C18:1) -> 2-Acyl-sn-glycero-3-phosphoethanolamine (n-C18:1) + H+ + Octadecenoate (n-C18:1)  (periplasm)
   Genes: k141_100_53

139. Phospholipase A2 (phosphatidylethanolamine, n-C12:0) (periplasm) (PLIPA2E120pp)
   H2O + Phosphatidylethanolamine (didodecanoyl, n-C12:0) -> 1-Acyl-sn-glycero-3-phosphoethanolamine (n-C12:0) + Dodecanoate (n-C12:0) + H+  (periplasm)
   Genes: k141_100_53

140. Lysophospholipase L1 (2-acylglycerophosphoethanolamine, n-C12:0) (periplasm) (LPLIPAL1E120pp)
   1-Acyl-sn-glycero-3-phosphoethanolamine (n-C12:0) + H2O -> Dodecanoate (n-C12:0) + Sn-Glycero-3-phosphoethanolamine + H+  (periplasm)
   Genes: k141_284_14

141. Glycerophosphodiester phosphodiesterase (Glycerophosphoethanolamine) (GPDDA2pp), EC 3.1.4.2, 3.1.4.46
   Sn-Glycero-3-phosphoethanolamine + H2O -> Ethanolamine + Glycerol 3-phosphate + H+  (periplasm)
   Genes: k141_144_53

142. Phospholipase A2 (phosphatidylethanolamine, n-C14:1) (periplasm) (PLIPA2E141pp)
   H2O + Phosphatidylethanolamine (ditetradec-7-enoyl, n-C14:1) -> 1-Acyl-sn-glycero-3-phosphoethanolamine (n-C14:1) + H+ + Tetradecenoate (n-C14:1)  (periplasm)
   Genes: k141_100_53

143. Lysophospholipase L1 (2-acylglycerophosphoethanolamine, n-C14:1) (periplasm) (LPLIPAL1E141pp)
   1-Acyl-sn-glycero-3-phosphoethanolamine (n-C14:1) + H2O -> Sn-Glycero-3-phosphoethanolamine + H+ + Tetradecenoate (n-C14:1)  (periplasm)
   Genes: k141_284_14

144. Phospholipase A2 (phosphatidylethanolamine, n-C16:1) (periplasm) (PLIPA2E161pp)
   H2O + Phosphatidylethanolamine (dihexadec-9enoyl, n-C16:1) -> 1-Acyl-sn-glycero-3-phosphoethanolamine (n-C16:1) + H+ + Hexadecenoate (n-C16:1)  (periplasm)
   Genes: k141_100_53

145. Lysophospholipase L1 (2-acylglycerophosphoethanolamine, n-C16:1) (periplasm) (LPLIPAL1E161pp)
   1-Acyl-sn-glycero-3-phosphoethanolamine (n-C16:1) + H2O -> Sn-Glycero-3-phosphoethanolamine + H+ + Hexadecenoate (n-C16:1)  (periplasm)
   Genes: k141_284_14

146. CDP-Diacylglycerol pyrophostatase (n-C14:0) (CDAPPA140), EC 3.6.1.26
   CDP-1,2-ditetradecanoylglycerol + H2O -> CMP + 2 H+ + 1,2-ditetradecanoyl-sn-glycerol 3-phosphate  (cytosol)
   Genes: k141_6_20

147. CDP-diacylglycerol synthetase (n-C14:0) (DASYN140), EC 2.7.7.41
   CTP + H+ + 1,2-ditetradecanoyl-sn-glycerol 3-phosphate -> CDP-1,2-ditetradecanoylglycerol + Diphosphate  (cytosol)
   Genes: k141_32_41 or k141_4_3

148. Phosphatidate phosphatase (n-C14:0) (PAPA140)
   H2O + 1,2-ditetradecanoyl-sn-glycerol 3-phosphate -> 1,2-Diacyl-sn-glycerol (ditetradecanoyl, n-C14:0) + Phosphate  (cytosol)
   Genes: k141_301_24

149. Diacylglycerol kinase (n-C14:0) (DAGK140)
   1,2-Diacyl-sn-glycerol (ditetradecanoyl, n-C14:0) + ATP -> ADP + H+ + 1,2-ditetradecanoyl-sn-glycerol 3-phosphate  (cytosol)
   Genes: k141_302_18

150. CDP-Diacylglycerol pyrophostatase (n-C16:0) (CDAPPA160), EC 3.6.1.26
   CDP-1,2-dihexadecanoylglycerol + H2O -> CMP + 2 H+ + 1,2-dihexadecanoyl-sn-glycerol 3-phosphate  (cytosol)
   Genes: k141_6_20

151. CDP-diacylglycerol synthetase (n-C16:0) (DASYN160), EC 2.7.7.41
   CTP + H+ + 1,2-dihexadecanoyl-sn-glycerol 3-phosphate -> CDP-1,2-dihexadecanoylglycerol + Diphosphate  (cytosol)
   Genes: k141_32_41 or k141_4_3

152. Phosphatidate phosphatase (n-C16:0) (PAPA160), EC 3.1.3.4
   H2O + 1,2-dihexadecanoyl-sn-glycerol 3-phosphate -> 1,2-Diacyl-sn-glycerol (dihexadecanoyl, n-C16:0) + Phosphate  (cytosol)
   Genes: k141_301_24

153. Diacylglycerol kinase (n-C16:0) (DAGK160), EC 2.7.1.107
   1,2-Diacyl-sn-glycerol (dihexadecanoyl, n-C16:0) + ATP -> ADP + H+ + 1,2-dihexadecanoyl-sn-glycerol 3-phosphate  (cytosol)
   Genes: k141_248_5 or k141_302_18

154. CDP-Diacylglycerol pyrophostatase (n-C18:0) (CDAPPA180), EC 3.6.1.26
   CDP-1,2-dioctadecanoylglycerol + H2O -> CMP + 2 H+ + 1,2-dioctadecanoyl-sn-glycerol 3-phosphate  (cytosol)
   Genes: k141_6_20

155. CDP-diacylglycerol synthetase (n-C18:0) (DASYN180), EC 2.7.7.41
   CTP + H+ + 1,2-dioctadecanoyl-sn-glycerol 3-phosphate -> CDP-1,2-dioctadecanoylglycerol + Diphosphate  (cytosol)
   Genes: k141_32_41 or k141_4_3

156. Phosphatidate phosphatase (n-C18:0) (PAPA180)
   H2O + 1,2-dioctadecanoyl-sn-glycerol 3-phosphate -> 1,2-Diacyl-sn-glycerol (dioctadecanoyl, n-C18:0) + Phosphate  (cytosol)
   Genes: k141_301_24

157. Diacylglycerol kinase (n-C18:0) (DAGK180)
   1,2-Diacyl-sn-glycerol (dioctadecanoyl, n-C18:0) + ATP -> ADP + H+ + 1,2-dioctadecanoyl-sn-glycerol 3-phosphate  (cytosol)
   Genes: k141_302_18

158. CDP-Diacylglycerol pyrophostatase (n-C18:1) (CDAPPA181), EC 3.6.1.26
   CDP-1,2-dioctadec-11-enoylglycerol + H2O -> CMP + 2 H+ + 1,2-dioctadec-11-enoyl-sn-glycerol 3-phosphate  (cytosol)
   Genes: k141_6_20

159. CDP-diacylglycerol synthetase (n-C18:1) (DASYN181), EC 2.7.7.41
   CTP + H+ + 1,2-dioctadec-11-enoyl-sn-glycerol 3-phosphate -> CDP-1,2-dioctadec-11-enoylglycerol + Diphosphate  (cytosol)
   Genes: k141_32_41 or k141_4_3

160. Phosphatidate phosphatase (n-C18:1) (PAPA181)
   H2O + 1,2-dioctadec-11-enoyl-sn-glycerol 3-phosphate -> 1,2-Diacyl-sn-glycerol (dioctadec-11-enoyl, n-C18:1) + Phosphate  (cytosol)
   Genes: k141_301_24

161. Diacylglycerol kinase (n-C18:1) (DAGK181)
   1,2-Diacyl-sn-glycerol (dioctadec-11-enoyl, n-C18:1) + ATP -> ADP + H+ + 1,2-dioctadec-11-enoyl-sn-glycerol 3-phosphate  (cytosol)
   Genes: k141_302_18